One subsystem of AGORA2 Escherichia coli KTE95, a genome-scale metabolic model of Escherichia coli KTE95, version 2.01: 16 reactions and 22 genes.

1. ATP phosphoribosyltransferase, EC 2.4.2.17
   ATP + 5-Phospho-alpha-D-ribose 1-diphosphate => Diphosphate + 1-(5-Phosphoribosyl)-ATP  (cytosol)
   Genes: WP_071600904.1 or WP_000131782.1 or WGY_RS12640
   MetaNetX MNXR68424

2. phosphoribosyl-ATP pyrophosphatase, EC 3.6.1.31
   H2O + 1-(5-Phosphoribosyl)-ATP => H+ + Diphosphate + 1-(5-Phosphoribosyl)-AMP  (cytosol)
   Genes: WGY_RS12605 and WGY_RS12605
   MetaNetX MNXR4426

3. phosphoribosyl-AMP cyclohydrolase, EC 3.5.4.19
   H2O + 1-(5-Phosphoribosyl)-AMP => 1-(5-Phosphoribosyl)-5-[(5-phosphoribosylamino)methylideneamino]imidazole-4-carboxamide  (cytosol)
   Genes: WGY_RS12605 and WGY_RS12605
   MetaNetX MNXR4424

4. 1-(5-phosphoribosyl)-5-[(5-phosphoribosylamino)methylideneamino)imidazole-4-carboxamide isomerase, EC 5.3.1.16
   1-(5-Phosphoribosyl)-5-[(5-phosphoribosylamino)methylideneamino]imidazole-4-carboxamide <=> 5-[(5-phospho-1-deoxyribulos-1-ylamino)methylideneamino]-1-(5-phosphoribosyl)imidazole-4-carboxamide  (cytosol)
   Genes: WGY_RS12615 or WP_001544687.1
   MetaNetX MNXR4439

5. Imidazole-glycerol-3-phosphate synthase, EC 2.4.2.-
   L-glutamine + 5-[(5-phospho-1-deoxyribulos-1-ylamino)methylideneamino]-1-(5-phosphoribosyl)imidazole-4-carboxamide => 5-Amino-1-(5-Phospho-D-ribosyl)imidazole-4-carboxamide + D-erythro-1-(Imidazol-4-yl)glycerol 3-phosphate + L-glutamate + H+  (cytosol)
   Genes: (WP_000880172.1 or WGY_RS12610) and WGY_RS12620
   MetaNetX MNXR31741

6. imidazoleglycerol-phosphate dehydratase, EC 4.2.1.19
   D-erythro-1-(Imidazol-4-yl)glycerol 3-phosphate => H2O + 3-(Imidazol-4-yl)-2-oxopropyl phosphate  (cytosol)
   Genes: WGY_RS12625
   MetaNetX MNXR3090

7. Histidinol-phosphate aminotransferase (EC 2.6.1.9)
   2-Oxoglutarate + L-Histidinol phosphate <=> L-glutamate + 3-(Imidazol-4-yl)-2-oxopropyl phosphate  (cytosol)
   Genes: WGY_RS12630 and unknown gene
   MetaNetX MNXR31722

8. formimidoylglutamase, EC 3.5.3.8
   N-Formimidoyl-L-glutamate + H2O + H+ => Formamide + L-glutamate  (cytosol)
   Genes: WGY_RS02165
   MetaNetX MNXR33152

9. histidinol-phosphatase, EC 3.1.3.15
   H2O + L-Histidinol phosphate => L-Histidinol + phosphate  (cytosol)
   Genes: WGY_RS12625
   MetaNetX MNXR2969

10. histidinol dehydrogenase, EC 1.1.1.23
   H2O + L-Histidinol + 2 NAD+ => 3 H+ + L-histidine + 2 NADH  (cytosol)
   Genes: WP_001544684.1 or WGY_RS12635
   MetaNetX MNXR2968

11. Histidine Decarboxylase, EC 4.1.1.22, 4.1.1.28
   H+ + L-histidine => CO2 + Histamine  (cytosol)
   Genes: WGY_RS02400 or WP_001005578.1
   Rhea 20843; KEGG R01167; MetaNetX MNXR100581

12. L-histidinol:NAD+ oxidoreductase
   L-Histidinol + NAD+ <=> H+ + L-Histidinal + NADH  (cytosol)
   Genes: (WGY_RS12635 or WP_001544684.1) or (WGY_RS12635 or WP_001544684.1)
   MetaNetX MNXR58251

13. L-histidinal:NAD+ oxidoreductase
   H2O + L-Histidinal + NAD+ => 2 H+ + L-histidine + NADH  (cytosol)
   Genes: (WP_001544684.1 or WGY_RS12635) or (WGY_RS12635 or WP_001544684.1)
   MetaNetX MNXR59227

14. Imidazole Acetaldeyde Dehydrogenase, EC 1.2.1.3
   H2O + imidazole-4-acetaldehyde + NAD+ => 2 H+ + imidazol-4-ylacetate + NADH  (cytosol)
   Genes: WP_000153502.1 or WP_000115926.1 or WP_001306609.1 or WP_001075682.1
   Rhea 31062; KEGG R04065; MetaNetX MNXR95745

15. iad[c] amidohydrolase, EC 3.5.1.4
   H2O + Indole-3-acetamide => indole-3-acetate + Ammonium  (cytosol)
   Genes: WGY_RS21930
   MetaNetX MNXR81679

16. N-Formyl-L-aspartate amidohydrolase
   H2O + N-Formyl-L-aspartate <=> L-aspartate + Formate  (cytosol)
   Genes: WGY_RS13910

Subsystem: Histidine metabolism